One subsystem of Path2Models BMID000000140858, a genome-scale metabolic model of Schizosaccharomyces pombe (strain 972 / ATCC 24843): 20 reactions and 35 genes.
The model assigns no subsystems; reactions are grouped by the KEGG pathway of their KEGG reaction, so a group may be only a fragment of its pathway. Arrows are two-way because the pipeline did not curate directions.

- ADP + phosphate + succinyl-CoA(5-) ⇌ CoA + succinate(2-) + ATP in the intracellular. Succinate:CoA ligase (ADP-forming) (EC 6.2.1.4, 6.2.1.5), encoded by SPOM_SPAC16E8.17C [SPAC16E8_17c] or lsc2 [SPCC1620_08]. KEGG R00405.
- H(+) + succinate(2-) + FAD ⇌ H(+) + FADH2 + fumarate(2-) in the intracellular. Succinate:(acceptor) oxidoreductase (EC 1.3.5.1, 1.3.99.1), encoded by sdh2 [SPAC140_01] or sdh1 [SPAC1556_02c] or tim18 [SPBP23A10_16] or sdh3 [SPCC330_12c]. KEGG R00408.
- H2O + fumarate(2-) ⇌ (S)-malate in the intracellular. (S)-malate hydro-lyase (fumarate-forming) (EC 4.2.1.2), encoded by fum1 [SPCC18_18c]. KEGG R01082.
- H(+) + NADH(2-) + oxaloacetate ⇌ NAD(+) + (S)-malate in the intracellular. (S)-malate:NAD+ oxidoreductase (EC 1.1.1.299, 1.1.1.37, 1.1.1.38), encoded by mdh1 [SPCC306_08c]. KEGG R00342.
- H(+) + NADH(2-) + (6R)-5,10-methylenetetrahydrofolate ⇌ 5-methyltetrahydrofolate(2-) + NAD(+) in the intracellular. 5-methyltetrahydrofolate:NAD+ oxidoreductase (EC 1.5.1.20), encoded by met11 [SPAC343_10] or met9 [SPAC56F8_10]. KEGG R07168.
- H2O + cis-aconitate(3-) ⇌ isocitrate(3-) in the intracellular. isocitrate hydro-lyase (cis-aconitate-forming) (EC 4.2.1.3), encoded by aco1 [SPAC24C9_06c] or aco2 [SPBP4H10_15]. KEGG R01900.
- CO(2) + 2-oxoglutarate + NADPH ⇌ NADP(+) + isocitrate(3-) in the intracellular. Isocitrate:NADP+ oxidoreductase (decarboxylating) (EC 1.1.1.42), encoded by idp1 [SPAC6G10_08] or idh1 [SPAC11G7_03] or idh2 [SPBC902_05c]. KEGG R00267.
- H(+) + 3-oxopropanoate + NADPH ⇌ NADP(+) + 3-hydroxypropanoate in the intracellular. 3-hydroxypropionate:NADP+ oxidoreductase (EC 1.1.1.-, 1.1.1.298), encoded by SPOM_SPAC521.03 [SPAC521_03]. KEGG R09289.
- (6R)-5,10-methylenetetrahydrofolate + NADP(+) ⇌ (6R)-5,10-methenyltetrahydrofolate + NADPH in the intracellular. 5,10-methylenetetrahydrofolate:NADP+ oxidoreductase (EC 1.5.1.5), encoded by ade9 [SPBC2G2_08] or thf1 [SPBC839_16] or mtd1 [SPBC1711_04]. KEGG R01220.
- H2O + (6R)-5,10-methenyltetrahydrofolate ⇌ H(+) + 10-formyltetrahydrofolate(2-) in the intracellular. 5,10-Methenyltetrahydrofolate 5-hydrolase (decyclizing) (EC 3.5.4.9, 6.3.4.3), encoded by ade9 [SPBC2G2_08] or thf1 [SPBC839_16]. KEGG R01655.
- ATP + formate + (6S)-5,6,7,8-tetrahydrofolate ⇌ 10-formyltetrahydrofolate(2-) + ADP + phosphate in the intracellular. Formate:tetrahydrofolate ligase (ADP-forming) (EC 3.5.4.9, 6.3.4.3), encoded by ade9 [SPBC2G2_08] or thf1 [SPBC839_16] or ade5 [SPCC569_08c] or ade10 [SPCPB16A4_03c]. KEGG R00943.
- H2O + cis-aconitate(3-) ⇌ citrate in the intracellular. citrate hydro-lyase (cis-aconitate-forming) (EC 4.2.1.3, 4.2.1.4), encoded by aco1 [SPAC24C9_06c] or aco2 [SPBP4H10_15]. KEGG R01325.
- CoA + citrate + ATP ⇌ acetyl-CoA(4-) + oxaloacetate + ADP + phosphate in the intracellular. acetyl-CoA:oxaloacetate C-acetyltransferase [(pro-S)-carboxymethyl-forming, ADP-phosphorylating] (EC 2.3.3.8, 4.1.3.6), encoded by acl2 [SPAC22A12_16] or acl1 [SPBC1703_07] or cit1 [SPAC6C3_04]. KEGG R00352.
- diphosphate(3-) + AMP + acetyl-CoA(4-) ⇌ CoA + acetate + ATP in the intracellular. Acetate:CoA ligase (AMP-forming) (EC 6.2.1.1), encoded by acs1 [SPCC191_02c]. KEGG R00235.
- CoA + acetoacetyl-CoA(4-) ⇌ 2 acetyl-CoA(4-) in the intracellular. Acetyl-CoA:acetyl-CoA C-acetyltransferase (EC 2.3.1.16, 2.3.1.9), encoded by erg10 [SPBC215_09c]. KEGG R00238.
- H(+) + malonyl-CoA(5-) + ADP + phosphate ⇌ acetyl-CoA(4-) + ATP + bicarbonate in the intracellular. Acetyl-CoA:carbon-dioxide ligase (ADP-forming) (EC 6.4.1.2), encoded by cut6 [SPAC56E4_04c]. KEGG R00742.
- pyruvate + ATP + bicarbonate ⇌ H(+) + oxaloacetate + ADP + phosphate in the intracellular. Pyruvate:carbon-dioxide ligase (ADP-forming) (EC 6.4.1.1), encoded by pyr1 [SPBC17G9_11c]. KEGG R00344.
- H(+) + CO(2) + reduced ferredoxin + acetyl-CoA(4-) ⇌ CoA + oxidized ferredoxin + pyruvate in the intracellular. pyruvate:ferredoxin 2-oxidoreductase (CoA-acetylating) (EC 1.2.7.-, 1.2.7.1), encoded by dld1 [SPAC1002_09c] or pda1 [SPAC26F1_03] or pdb1 [SPBC30D10_13c] or lat1 [SPCC794_07]. KEGG R01196.
- 2 H(+) + CO(2) + 2 reduced ferredoxin + succinyl-CoA(5-) ⇌ CoA + 2 oxidized ferredoxin + 2-oxoglutarate in the intracellular. 2-oxoglutarate:ferredoxin oxidoreductase (decarboxylating) (EC 1.2.7.3), encoded by dld1 [SPAC1002_09c] or kgd1 [SPBC3H7_03c] or kgd2 [SPBC776_15c]. KEGG R01197.
- H2O + pyruvate + ATP ⇌ 2 H(+) + AMP + phosphoenolpyruvate + phosphate in the intracellular. ATP:pyruvate,water phosphotransferase (EC 2.7.9.2), encoded by pyk1 [SPAC4H3_10c]. KEGG R00199.

Subsystem: Carbon fixation pathways in prokaryotes